Aminobenzoate degradation in Singulisphaera acidiphila (strain ATCC BAA-1392 / DSM 18658 / VKM B-2454 / MOB10)
Subsystem of Path2Models BMID000000142412, a genome-scale metabolic model of Singulisphaera acidiphila (strain ATCC BAA-1392 / DSM 18658 / VKM B-2454 / MOB10). It holds 6 reactions and 7 genes.
The model assigns no subsystems; reactions are grouped by the KEGG pathway of their KEGG reaction, so a group may be only a fragment of its pathway. Arrows are two-way because the pipeline did not curate directions.

1. (S)-3-Hydroxybutanoyl-CoA hydro-lyase, EC 4.2.1.-, 4.2.1.116, 4.2.1.17, 4.2.1.55
   H2O + crotonoyl-CoA(4-) <-> (S)-3-hydroxybutanoyl-CoA(4-)  (intracellular)
   Genes: Sinac_3405

2. 4-Nitrophenyl phosphate phosphohydrolase, EC 3.1.3.1, 3.1.3.2, 3.1.3.41
   H2O + 4-nitrophenyl phosphate <-> H(+) + 4-nitrophenolate + phosphate  (intracellular)
   Genes: Sinac_0276 or Sinac_0891 or Sinac_7244

3. Parathion,reduced-flavoprotein:oxygen oxidoreductase, EC 1.14.14.1
   H2O + an oxidized flavoprotein + paraoxon + sulfur <-> a reduced flavoprotein + parathion + dioxygen  (intracellular)
   Genes: Sinac_6636

4. Anthranilate,NADH:oxygen oxidoreductase (1,2-hydroxylating, deaminating, decarboxylating), EC 1.14.12.1
   3 H(+) + NADH(2-) + anthranilate + dioxygen <-> CO(2) + NH4(+) + catechol + NAD(+)  (intracellular)
   Genes: Sinac_5289

5. Anthranilate,NADPH:oxygen oxidoreductase (1,2-hydroxylating, deaminating, decarboxylating), EC 1.14.12.1
   3 H(+) + anthranilate + dioxygen + NADPH <-> CO(2) + NH4(+) + catechol + NADP(+)  (intracellular)
   Genes: Sinac_5289

6. Benzoyl phosphate phosphohydrolase, EC 3.6.1.7
   H2O + Benzoyl phosphate <-> 2 H(+) + benzoate + phosphate  (intracellular)
   Genes: Sinac_6110

Genes: Sinac_3405, Sinac_0276, Sinac_0891, Sinac_7244, Sinac_6636, Sinac_5289, Sinac_6110